One subsystem of Phenylobacterium-zucineum (paromita98/RECONSTRUCTION-OF-GENOME-SCALE-METABOLIC-MODEL), a genome-scale metabolic model of Phenylobacterium zucineum: 4 reactions and 1 gene.

- Glucuronate ⇌ D-Fructuronate in the cytosol. D-glucuronate aldose-ketose-isomerase (EC 5.3.1.12), encoded by NC_011144_1_2804985_2803546. KEGG R01482; MetaNetX MNXR100468.
- beta-D-Glucuronic acid ⇌ D-Fructuronate in the cytosol. D-glucuronate aldose-ketose-isomerase (EC 5.3.1.12), encoded by NC_011144_1_2804985_2803546.
- D-Galacturonate ⇌ D-Tagaturonate in the cytosol. D-Galacturonate aldose-ketose-isomerase (EC 5.3.1.12), encoded by NC_011144_1_2804985_2803546. KEGG R01983; MetaNetX MNXR100469.
- galacturonate ⇌ D-Tagaturonate in the cytosol. D-Galacturonate aldose-ketose-isomerase (EC 5.3.1.12), encoded by NC_011144_1_2804985_2803546.

Subsystem: beta-D-glucuronide and D-glucuronate degradation